Xylene degradation in Bacillus megaterium WSH-002
Subsystem of Path2Models BMID000000142083, a genome-scale metabolic model of Bacillus megaterium WSH-002. It holds 3 reactions and 2 genes.
The model assigns no subsystems; reactions are grouped by the KEGG pathway of their KEGG reaction, so a group may be only a fragment of its pathway. Arrows are two-way because the pipeline did not curate directions.

- pyruvate + acetaldehyde ⇌ 4-hydroxy-2-oxopentanoate in the intracellular. 4-hydroxy-2-oxopentanoate pyruvate-lyase (acetaldehyde-forming) (EC 4.1.3.39), encoded by BMWSH_3486.
- pyruvate + propanal ⇌ 4-hydroxy-2-oxohexanoate in the intracellular. R05298 (EC 4.1.3.-, 4.1.3.39), encoded by BMWSH_3486.
- 2-Hydroxy-5-methyl-cis,cis-muconate ⇌ 5-methyl-2-oxo-3-hexene-1,6-dioate in the intracellular. 2-Hydroxy-5-methyl-cis,cis-muconate 2-Oxo-5-methyl-cis-muconate isomerase (EC 5.3.2.-), encoded by BMWSH_0085.

Genes: BMWSH_3486, BMWSH_0085